Platelet glycoprotein 4 (gene CD36, UniProt P16671, HMDBP02136, locus 7q11.2); also called CD36 antigen, FAT, Fatty acid translocase, GPIIIB, GPIV, Glycoprotein IIIb, Leukocyte differentiation antigen CD36, PAS IV, PAS-4 protein, Platelet collagen receptor, Platelet glycoprotein IV, Thrombospondin receptor (part 34 of 36)

Organism: Homo sapiens

Associated metabolites:
TG(18:3(9Z,12Z,15Z)/15:0/20:4(8Z,11Z,14Z,17Z)) (PMID 22753953); TG(18:3(9Z,12Z,15Z)/15:0/20:5(5Z,8Z,11Z,14Z,17Z)) (PMID 22753953); TG(18:3(9Z,12Z,15Z)/15:0/22:5(7Z,10Z,13Z,16Z,19Z)) (PMID 22753953); TG(18:3(9Z,12Z,15Z)/15:0/22:6(4Z,7Z,10Z,13Z,16Z,19Z)) (PMID 22753953); TG(18:3(9Z,12Z,15Z)/15:0/O-18:0) (PMID 22753953); TG(18:3(9Z,12Z,15Z)/16:0/18:4(6Z,9Z,12Z,15Z)) (PMID 22753953); TG(18:3(9Z,12Z,15Z)/16:0/20:4(8Z,11Z,14Z,17Z)) (PMID 22753953); TG(18:3(9Z,12Z,15Z)/16:0/20:5(5Z,8Z,11Z,14Z,17Z)) (PMID 22753953); TG(18:3(9Z,12Z,15Z)/16:0/22:5(7Z,10Z,13Z,16Z,19Z)) (PMID 22753953); TG(18:3(9Z,12Z,15Z)/16:0/O-18:0) (PMID 22753953); TG(18:3(9Z,12Z,15Z)/18:0/18:4(6Z,9Z,12Z,15Z)) (PMID 22753953); TG(18:3(9Z,12Z,15Z)/18:0/20:4(8Z,11Z,14Z,17Z)) (PMID 22753953); TG(18:3(9Z,12Z,15Z)/18:0/20:5(5Z,8Z,11Z,14Z,17Z)) (PMID 22753953); TG(18:3(9Z,12Z,15Z)/18:0/22:5(7Z,10Z,13Z,16Z,19Z)) (PMID 22753953); TG(18:3(9Z,12Z,15Z)/18:0/22:6(4Z,7Z,10Z,13Z,16Z,19Z)) (PMID 22753953); TG(18:3(9Z,12Z,15Z)/18:0/O-18:0) (PMID 22753953); TG(18:3(9Z,12Z,15Z)/20:0/18:3(9Z,12Z,15Z)) (PMID 22753953); TG(18:3(9Z,12Z,15Z)/20:0/18:4(6Z,9Z,12Z,15Z)) (PMID 22753953); TG(18:3(9Z,12Z,15Z)/20:0/20:4(8Z,11Z,14Z,17Z)) (PMID 22753953); TG(18:3(9Z,12Z,15Z)/20:0/20:5(5Z,8Z,11Z,14Z,17Z)) (PMID 22753953); TG(18:3(9Z,12Z,15Z)/20:0/22:5(7Z,10Z,13Z,16Z,19Z)) (PMID 22753953); TG(18:3(9Z,12Z,15Z)/20:0/22:6(4Z,7Z,10Z,13Z,16Z,19Z)) (PMID 22753953); TG(18:3(9Z,12Z,15Z)/20:0/O-18:0) (PMID 22753953); TG(18:3(9Z,12Z,15Z)/22:0/18:3(9Z,12Z,15Z)) (PMID 22753953); TG(18:3(9Z,12Z,15Z)/22:0/18:4(6Z,9Z,12Z,15Z)) (PMID 22753953); TG(18:3(9Z,12Z,15Z)/22:0/20:4(8Z,11Z,14Z,17Z)) (PMID 22753953); TG(18:3(9Z,12Z,15Z)/22:0/20:5(5Z,8Z,11Z,14Z,17Z)) (PMID 22753953); TG(18:3(9Z,12Z,15Z)/22:0/22:5(7Z,10Z,13Z,16Z,19Z)) (PMID 22753953); TG(18:3(9Z,12Z,15Z)/22:0/22:6(4Z,7Z,10Z,13Z,16Z,19Z)) (PMID 22753953); TG(18:3(9Z,12Z,15Z)/22:0/O-18:0) (PMID 22753953); TG(18:3(9Z,12Z,15Z)/24:0/18:3(9Z,12Z,15Z)) (PMID 22753953); TG(18:3(9Z,12Z,15Z)/24:0/18:4(6Z,9Z,12Z,15Z)) (PMID 22753953); TG(18:3(9Z,12Z,15Z)/24:0/20:4(8Z,11Z,14Z,17Z)) (PMID 22753953); TG(18:3(9Z,12Z,15Z)/24:0/20:5(5Z,8Z,11Z,14Z,17Z)) (PMID 22753953); TG(18:3(9Z,12Z,15Z)/24:0/22:5(7Z,10Z,13Z,16Z,19Z)) (PMID 22753953); TG(18:3(9Z,12Z,15Z)/24:0/22:6(4Z,7Z,10Z,13Z,16Z,19Z)) (PMID 22753953); TG(18:3(9Z,12Z,15Z)/24:0/O-18:0) (PMID 22753953); TG(18:3(9Z,12Z,15Z)/14:1(9Z)/18:3(9Z,12Z,15Z)) (PMID 22753953); TG(18:3(9Z,12Z,15Z)/14:1(9Z)/18:4(6Z,9Z,12Z,15Z)) (PMID 22753953); TG(18:3(9Z,12Z,15Z)/14:1(9Z)/20:4(8Z,11Z,14Z,17Z)) (PMID 22753953); TG(18:3(9Z,12Z,15Z)/14:1(9Z)/20:5(5Z,8Z,11Z,14Z,17Z)) (PMID 22753953); TG(18:3(9Z,12Z,15Z)/14:1(9Z)/22:5(7Z,10Z,13Z,16Z,19Z)) (PMID 22753953); TG(18:3(9Z,12Z,15Z)/14:1(9Z)/22:6(4Z,7Z,10Z,13Z,16Z,19Z)) (PMID 22753953); TG(18:3(9Z,12Z,15Z)/14:1(9Z)/O-18:0) (PMID 22753953); TG(18:3(9Z,12Z,15Z)/16:1(9Z)/18:3(9Z,12Z,15Z)) (PMID 22753953); TG(18:3(9Z,12Z,15Z)/16:1(9Z)/18:4(6Z,9Z,12Z,15Z)) (PMID 22753953); TG(18:3(9Z,12Z,15Z)/16:1(9Z)/20:4(8Z,11Z,14Z,17Z)) (PMID 22753953); TG(18:3(9Z,12Z,15Z)/16:1(9Z)/20:5(5Z,8Z,11Z,14Z,17Z)) (PMID 22753953); TG(18:3(9Z,12Z,15Z)/16:1(9Z)/22:5(7Z,10Z,13Z,16Z,19Z)) (PMID 22753953); TG(18:3(9Z,12Z,15Z)/16:1(9Z)/22:6(4Z,7Z,10Z,13Z,16Z,19Z)) (PMID 22753953); TG(18:3(9Z,12Z,15Z)/16:1(9Z)/O-18:0) (PMID 22753953); TG(18:3(9Z,12Z,15Z)/18:1(11Z)/18:4(6Z,9Z,12Z,15Z)) (PMID 22753953); TG(18:3(9Z,12Z,15Z)/18:1(11Z)/20:4(8Z,11Z,14Z,17Z)) (PMID 22753953); TG(18:3(9Z,12Z,15Z)/18:1(11Z)/20:5(5Z,8Z,11Z,14Z,17Z)) (PMID 22753953); TG(18:3(9Z,12Z,15Z)/18:1(11Z)/22:5(7Z,10Z,13Z,16Z,19Z)) (PMID 22753953); TG(18:3(9Z,12Z,15Z)/18:1(11Z)/22:6(4Z,7Z,10Z,13Z,16Z,19Z)) (PMID 22753953); TG(18:3(9Z,12Z,15Z)/18:1(11Z)/O-18:0) (PMID 22753953); TG(18:3(9Z,12Z,15Z)/18:1(9Z)/18:4(6Z,9Z,12Z,15Z)) (PMID 22753953); TG(18:3(9Z,12Z,15Z)/18:1(9Z)/20:4(8Z,11Z,14Z,17Z)) (PMID 22753953); TG(18:3(9Z,12Z,15Z)/18:1(9Z)/O-18:0) (PMID 22753953); TG(18:3(9Z,12Z,15Z)/20:1(11Z)/18:3(9Z,12Z,15Z)) (PMID 22753953); TG(18:3(9Z,12Z,15Z)/20:1(11Z)/18:4(6Z,9Z,12Z,15Z)) (PMID 22753953); TG(18:3(9Z,12Z,15Z)/20:1(11Z)/20:4(8Z,11Z,14Z,17Z)) (PMID 22753953); TG(18:3(9Z,12Z,15Z)/20:1(11Z)/20:5(5Z,8Z,11Z,14Z,17Z)) (PMID 22753953); TG(18:3(9Z,12Z,15Z)/20:1(11Z)/22:5(7Z,10Z,13Z,16Z,19Z)) (PMID 22753953); TG(18:3(9Z,12Z,15Z)/20:1(11Z)/22:6(4Z,7Z,10Z,13Z,16Z,19Z)) (PMID 22753953); TG(18:3(9Z,12Z,15Z)/20:1(11Z)/O-18:0) (PMID 22753953); TG(18:3(9Z,12Z,15Z)/20:3(5Z,8Z,11Z)/18:3(9Z,12Z,15Z)) (PMID 22753953); TG(18:3(9Z,12Z,15Z)/20:3(5Z,8Z,11Z)/18:4(6Z,9Z,12Z,15Z)) (PMID 22753953); TG(18:3(9Z,12Z,15Z)/20:3(5Z,8Z,11Z)/20:4(8Z,11Z,14Z,17Z)) (PMID 22753953); TG(18:3(9Z,12Z,15Z)/20:3(5Z,8Z,11Z)/20:5(5Z,8Z,11Z,14Z,17Z)) (PMID 22753953); TG(18:3(9Z,12Z,15Z)/20:3(5Z,8Z,11Z)/22:5(7Z,10Z,13Z,16Z,19Z)) (PMID 22753953); TG(18:3(9Z,12Z,15Z)/20:3(5Z,8Z,11Z)/22:6(4Z,7Z,10Z,13Z,16Z,19Z)) (PMID 22753953); TG(18:3(9Z,12Z,15Z)/20:3(5Z,8Z,11Z)/O-18:0) (PMID 22753953); TG(18:3(9Z,12Z,15Z)/22:1(13Z)/18:3(9Z,12Z,15Z)) (PMID 22753953); TG(18:3(9Z,12Z,15Z)/22:1(13Z)/18:4(6Z,9Z,12Z,15Z)) (PMID 22753953); TG(18:3(9Z,12Z,15Z)/22:1(13Z)/20:4(8Z,11Z,14Z,17Z)) (PMID 22753953); TG(18:3(9Z,12Z,15Z)/22:1(13Z)/20:5(5Z,8Z,11Z,14Z,17Z)) (PMID 22753953); TG(18:3(9Z,12Z,15Z)/22:1(13Z)/22:5(7Z,10Z,13Z,16Z,19Z)) (PMID 22753953); TG(18:3(9Z,12Z,15Z)/22:1(13Z)/22:6(4Z,7Z,10Z,13Z,16Z,19Z)) (PMID 22753953); TG(18:3(9Z,12Z,15Z)/22:1(13Z)/O-18:0) (PMID 22753953); TG(18:3(9Z,12Z,15Z)/24:1(15Z)/18:3(9Z,12Z,15Z)) (PMID 22753953); TG(18:3(9Z,12Z,15Z)/24:1(15Z)/18:4(6Z,9Z,12Z,15Z)) (PMID 22753953); TG(18:3(9Z,12Z,15Z)/24:1(15Z)/20:4(8Z,11Z,14Z,17Z)) (PMID 22753953); TG(18:3(9Z,12Z,15Z)/24:1(15Z)/20:5(5Z,8Z,11Z,14Z,17Z)) (PMID 22753953); TG(18:3(9Z,12Z,15Z)/24:1(15Z)/22:5(7Z,10Z,13Z,16Z,19Z)) (PMID 22753953); TG(18:3(9Z,12Z,15Z)/24:1(15Z)/22:6(4Z,7Z,10Z,13Z,16Z,19Z)) (PMID 22753953); TG(18:3(9Z,12Z,15Z)/24:1(15Z)/O-18:0) (PMID 22753953); TG(18:3(9Z,12Z,15Z)/18:2(9Z,12Z)/18:4(6Z,9Z,12Z,15Z)) (PMID 22753953); TG(18:3(9Z,12Z,15Z)/18:2(9Z,12Z)/20:4(8Z,11Z,14Z,17Z)) (PMID 22753953); TG(18:3(9Z,12Z,15Z)/18:2(9Z,12Z)/O-18:0) (PMID 22753953); TG(18:3(9Z,12Z,15Z)/18:3(6Z,9Z,12Z)/18:3(9Z,12Z,15Z)) (PMID 22753953); TG(18:3(9Z,12Z,15Z)/18:3(6Z,9Z,12Z)/18:4(6Z,9Z,12Z,15Z)) (PMID 22753953); TG(18:3(9Z,12Z,15Z)/18:3(6Z,9Z,12Z)/20:4(8Z,11Z,14Z,17Z)) (PMID 22753953); TG(18:3(9Z,12Z,15Z)/18:3(6Z,9Z,12Z)/20:5(5Z,8Z,11Z,14Z,17Z)) (PMID 22753953); TG(18:3(9Z,12Z,15Z)/18:3(6Z,9Z,12Z)/22:5(7Z,10Z,13Z,16Z,19Z)) (PMID 22753953); TG(18:3(9Z,12Z,15Z)/18:3(6Z,9Z,12Z)/22:6(4Z,7Z,10Z,13Z,16Z,19Z)) (PMID 22753953); TG(18:3(9Z,12Z,15Z)/18:3(6Z,9Z,12Z)/O-18:0) (PMID 22753953); TG(18:3(9Z,12Z,15Z)/20:2n6/18:3(9Z,12Z,15Z)) (PMID 22753953); TG(18:3(9Z,12Z,15Z)/20:2n6/18:4(6Z,9Z,12Z,15Z)) (PMID 22753953); TG(18:3(9Z,12Z,15Z)/20:2n6/20:4(8Z,11Z,14Z,17Z)) (PMID 22753953); TG(18:3(9Z,12Z,15Z)/20:2n6/20:5(5Z,8Z,11Z,14Z,17Z)) (PMID 22753953); TG(18:3(9Z,12Z,15Z)/20:2n6/22:5(7Z,10Z,13Z,16Z,19Z)) (PMID 22753953); TG(18:3(9Z,12Z,15Z)/20:2n6/22:6(4Z,7Z,10Z,13Z,16Z,19Z)) (PMID 22753953); TG(18:3(9Z,12Z,15Z)/20:2n6/O-18:0) (PMID 22753953); TG(18:3(9Z,12Z,15Z)/20:3n6/18:3(9Z,12Z,15Z)) (PMID 22753953); TG(18:3(9Z,12Z,15Z)/20:3n6/18:4(6Z,9Z,12Z,15Z)) (PMID 22753953); TG(18:3(9Z,12Z,15Z)/20:3n6/20:4(8Z,11Z,14Z,17Z)) (PMID 22753953); TG(18:3(9Z,12Z,15Z)/20:3n6/20:5(5Z,8Z,11Z,14Z,17Z)) (PMID 22753953); TG(18:3(9Z,12Z,15Z)/20:3n6/22:5(7Z,10Z,13Z,16Z,19Z)) (PMID 22753953); TG(18:3(9Z,12Z,15Z)/20:3n6/22:6(4Z,7Z,10Z,13Z,16Z,19Z)) (PMID 22753953); TG(18:3(9Z,12Z,15Z)/20:3n6/O-18:0) (PMID 22753953); TG(18:3(9Z,12Z,15Z)/20:4(5Z,8Z,11Z,14Z)/18:4(6Z,9Z,12Z,15Z)) (PMID 22753953); TG(18:3(9Z,12Z,15Z)/20:4(5Z,8Z,11Z,14Z)/20:4(8Z,11Z,14Z,17Z)) (PMID 22753953); TG(18:3(9Z,12Z,15Z)/20:4(5Z,8Z,11Z,14Z)/O-18:0) (PMID 22753953); TG(18:3(9Z,12Z,15Z)/22:2(13Z,16Z)/18:3(9Z,12Z,15Z)) (PMID 22753953); TG(18:3(9Z,12Z,15Z)/22:2(13Z,16Z)/18:4(6Z,9Z,12Z,15Z)) (PMID 22753953); TG(18:3(9Z,12Z,15Z)/22:2(13Z,16Z)/20:4(8Z,11Z,14Z,17Z)) (PMID 22753953); TG(18:3(9Z,12Z,15Z)/22:2(13Z,16Z)/20:5(5Z,8Z,11Z,14Z,17Z)) (PMID 22753953); TG(18:3(9Z,12Z,15Z)/22:2(13Z,16Z)/22:5(7Z,10Z,13Z,16Z,19Z)) (PMID 22753953); TG(18:3(9Z,12Z,15Z)/22:2(13Z,16Z)/22:6(4Z,7Z,10Z,13Z,16Z,19Z)) (PMID 22753953); TG(18:3(9Z,12Z,15Z)/22:2(13Z,16Z)/O-18:0) (PMID 22753953); TG(18:3(9Z,12Z,15Z)/22:4(7Z,10Z,13Z,16Z)/18:3(9Z,12Z,15Z)) (PMID 22753953); TG(18:3(9Z,12Z,15Z)/22:4(7Z,10Z,13Z,16Z)/18:4(6Z,9Z,12Z,15Z)) (PMID 22753953); TG(18:3(9Z,12Z,15Z)/22:4(7Z,10Z,13Z,16Z)/20:4(8Z,11Z,14Z,17Z)) (PMID 22753953); TG(18:3(9Z,12Z,15Z)/22:4(7Z,10Z,13Z,16Z)/20:5(5Z,8Z,11Z,14Z,17Z)) (PMID 22753953); TG(18:3(9Z,12Z,15Z)/22:4(7Z,10Z,13Z,16Z)/22:5(7Z,10Z,13Z,16Z,19Z)) (PMID 22753953); TG(18:3(9Z,12Z,15Z)/22:4(7Z,10Z,13Z,16Z)/22:6(4Z,7Z,10Z,13Z,16Z,19Z)) (PMID 22753953); TG(18:3(9Z,12Z,15Z)/22:4(7Z,10Z,13Z,16Z)/O-18:0) (PMID 22753953); TG(18:3(9Z,12Z,15Z)/22:5(4Z,7Z,10Z,13Z,16Z)/18:3(9Z,12Z,15Z)) (PMID 22753953); TG(18:3(9Z,12Z,15Z)/22:5(4Z,7Z,10Z,13Z,16Z)/18:4(6Z,9Z,12Z,15Z)) (PMID 22753953); TG(18:3(9Z,12Z,15Z)/22:5(4Z,7Z,10Z,13Z,16Z)/20:4(8Z,11Z,14Z,17Z)) (PMID 22753953); TG(18:3(9Z,12Z,15Z)/22:5(4Z,7Z,10Z,13Z,16Z)/20:5(5Z,8Z,11Z,14Z,17Z)) (PMID 22753953); TG(18:3(9Z,12Z,15Z)/22:5(4Z,7Z,10Z,13Z,16Z)/22:5(7Z,10Z,13Z,16Z,19Z)) (PMID 22753953); TG(18:3(9Z,12Z,15Z)/22:5(4Z,7Z,10Z,13Z,16Z)/22:6(4Z,7Z,10Z,13Z,16Z,19Z)) (PMID 22753953); TG(18:3(9Z,12Z,15Z)/22:5(4Z,7Z,10Z,13Z,16Z)/O-18:0) (PMID 22753953); TG(18:3(9Z,12Z,15Z)/18:3(9Z,12Z,15Z)/18:3(9Z,12Z,15Z)) (PMID 22753953); TG(18:3(9Z,12Z,15Z)/18:3(9Z,12Z,15Z)/18:4(6Z,9Z,12Z,15Z)) (PMID 22753953); TG(18:3(9Z,12Z,15Z)/18:3(9Z,12Z,15Z)/20:4(8Z,11Z,14Z,17Z)) (PMID 22753953); TG(18:3(9Z,12Z,15Z)/18:3(9Z,12Z,15Z)/20:5(5Z,8Z,11Z,14Z,17Z)) (PMID 22753953); TG(18:3(9Z,12Z,15Z)/18:3(9Z,12Z,15Z)/O-18:0) (PMID 22753953); TG(18:3(9Z,12Z,15Z)/18:4(6Z,9Z,12Z,15Z)/18:3(9Z,12Z,15Z)) (PMID 22753953); TG(18:3(9Z,12Z,15Z)/18:4(6Z,9Z,12Z,15Z)/18:4(6Z,9Z,12Z,15Z)) (PMID 22753953); TG(18:3(9Z,12Z,15Z)/18:4(6Z,9Z,12Z,15Z)/20:4(8Z,11Z,14Z,17Z)) (PMID 22753953); TG(18:3(9Z,12Z,15Z)/18:4(6Z,9Z,12Z,15Z)/20:5(5Z,8Z,11Z,14Z,17Z)) (PMID 22753953); TG(18:3(9Z,12Z,15Z)/18:4(6Z,9Z,12Z,15Z)/22:5(7Z,10Z,13Z,16Z,19Z)) (PMID 22753953); TG(18:3(9Z,12Z,15Z)/18:4(6Z,9Z,12Z,15Z)/22:6(4Z,7Z,10Z,13Z,16Z,19Z)) (PMID 22753953); TG(18:3(9Z,12Z,15Z)/18:4(6Z,9Z,12Z,15Z)/O-18:0) (PMID 22753953); TG(18:3(9Z,12Z,15Z)/20:4(8Z,11Z,14Z,17Z)/18:3(9Z,12Z,15Z)) (PMID 22753953); TG(18:3(9Z,12Z,15Z)/20:4(8Z,11Z,14Z,17Z)/18:4(6Z,9Z,12Z,15Z)) (PMID 22753953); TG(18:3(9Z,12Z,15Z)/20:4(8Z,11Z,14Z,17Z)/20:4(8Z,11Z,14Z,17Z)) (PMID 22753953); TG(18:3(9Z,12Z,15Z)/20:4(8Z,11Z,14Z,17Z)/20:5(5Z,8Z,11Z,14Z,17Z)) (PMID 22753953); TG(18:3(9Z,12Z,15Z)/20:4(8Z,11Z,14Z,17Z)/22:5(7Z,10Z,13Z,16Z,19Z)) (PMID 22753953); TG(18:3(9Z,12Z,15Z)/20:4(8Z,11Z,14Z,17Z)/22:6(4Z,7Z,10Z,13Z,16Z,19Z)) (PMID 22753953); TG(18:3(9Z,12Z,15Z)/20:4(8Z,11Z,14Z,17Z)/O-18:0) (PMID 22753953); TG(18:3(9Z,12Z,15Z)/20:5(5Z,8Z,11Z,14Z,17Z)/18:3(9Z,12Z,15Z)) (PMID 22753953); TG(18:3(9Z,12Z,15Z)/20:5(5Z,8Z,11Z,14Z,17Z)/18:4(6Z,9Z,12Z,15Z)) (PMID 22753953); TG(18:3(9Z,12Z,15Z)/20:5(5Z,8Z,11Z,14Z,17Z)/20:4(8Z,11Z,14Z,17Z)) (PMID 22753953); TG(18:3(9Z,12Z,15Z)/20:5(5Z,8Z,11Z,14Z,17Z)/20:5(5Z,8Z,11Z,14Z,17Z)) (PMID 22753953); TG(18:3(9Z,12Z,15Z)/20:5(5Z,8Z,11Z,14Z,17Z)/22:5(7Z,10Z,13Z,16Z,19Z)) (PMID 22753953); TG(18:3(9Z,12Z,15Z)/20:5(5Z,8Z,11Z,14Z,17Z)/22:6(4Z,7Z,10Z,13Z,16Z,19Z)) (PMID 22753953); TG(18:3(9Z,12Z,15Z)/20:5(5Z,8Z,11Z,14Z,17Z)/O-18:0) (PMID 22753953); TG(18:3(9Z,12Z,15Z)/22:5(7Z,10Z,13Z,16Z,19Z)/18:3(9Z,12Z,15Z)) (PMID 22753953); TG(18:3(9Z,12Z,15Z)/22:5(7Z,10Z,13Z,16Z,19Z)/18:4(6Z,9Z,12Z,15Z)) (PMID 22753953); TG(18:3(9Z,12Z,15Z)/22:5(7Z,10Z,13Z,16Z,19Z)/20:4(8Z,11Z,14Z,17Z)) (PMID 22753953); TG(18:3(9Z,12Z,15Z)/22:5(7Z,10Z,13Z,16Z,19Z)/20:5(5Z,8Z,11Z,14Z,17Z)) (PMID 22753953); TG(18:3(9Z,12Z,15Z)/22:5(7Z,10Z,13Z,16Z,19Z)/22:5(7Z,10Z,13Z,16Z,19Z)) (PMID 22753953); TG(18:3(9Z,12Z,15Z)/22:5(7Z,10Z,13Z,16Z,19Z)/22:6(4Z,7Z,10Z,13Z,16Z,19Z)) (PMID 22753953); TG(18:3(9Z,12Z,15Z)/22:5(7Z,10Z,13Z,16Z,19Z)/O-18:0) (PMID 22753953); TG(18:3(9Z,12Z,15Z)/22:6(4Z,7Z,10Z,13Z,16Z,19Z)/18:3(9Z,12Z,15Z)) (PMID 22753953); TG(18:3(9Z,12Z,15Z)/22:6(4Z,7Z,10Z,13Z,16Z,19Z)/18:4(6Z,9Z,12Z,15Z)) (PMID 22753953); TG(18:3(9Z,12Z,15Z)/22:6(4Z,7Z,10Z,13Z,16Z,19Z)/20:4(8Z,11Z,14Z,17Z)) (PMID 22753953); TG(18:3(9Z,12Z,15Z)/22:6(4Z,7Z,10Z,13Z,16Z,19Z)/20:5(5Z,8Z,11Z,14Z,17Z)) (PMID 22753953); TG(18:3(9Z,12Z,15Z)/22:6(4Z,7Z,10Z,13Z,16Z,19Z)/22:5(7Z,10Z,13Z,16Z,19Z)) (PMID 22753953); TG(18:3(9Z,12Z,15Z)/22:6(4Z,7Z,10Z,13Z,16Z,19Z)/22:6(4Z,7Z,10Z,13Z,16Z,19Z)) (PMID 22753953); TG(18:3(9Z,12Z,15Z)/22:6(4Z,7Z,10Z,13Z,16Z,19Z)/O-18:0) (PMID 22753953); TG(18:3(9Z,12Z,15Z)/O-18:0/18:3(9Z,12Z,15Z)) (PMID 22753953); TG(18:3(9Z,12Z,15Z)/O-18:0/18:4(6Z,9Z,12Z,15Z)) (PMID 22753953); TG(18:3(9Z,12Z,15Z)/O-18:0/20:4(8Z,11Z,14Z,17Z)) (PMID 22753953); TG(18:3(9Z,12Z,15Z)/O-18:0/20:5(5Z,8Z,11Z,14Z,17Z)) (PMID 22753953); TG(18:3(9Z,12Z,15Z)/O-18:0/22:5(7Z,10Z,13Z,16Z,19Z)) (PMID 22753953); TG(18:3(9Z,12Z,15Z)/O-18:0/22:6(4Z,7Z,10Z,13Z,16Z,19Z)) (PMID 22753953); TG(18:4(6Z,9Z,12Z,15Z)/14:0/18:4(6Z,9Z,12Z,15Z)) (PMID 22753953); TG(18:4(6Z,9Z,12Z,15Z)/14:0/20:4(8Z,11Z,14Z,17Z)) (PMID 22753953); TG(18:4(6Z,9Z,12Z,15Z)/14:0/20:5(5Z,8Z,11Z,14Z,17Z)) (PMID 22753953); TG(18:4(6Z,9Z,12Z,15Z)/14:0/22:5(7Z,10Z,13Z,16Z,19Z)) (PMID 22753953); TG(18:4(6Z,9Z,12Z,15Z)/14:0/22:6(4Z,7Z,10Z,13Z,16Z,19Z)) (PMID 22753953); TG(18:4(6Z,9Z,12Z,15Z)/14:0/O-18:0) (PMID 22753953); TG(18:4(6Z,9Z,12Z,15Z)/15:0/18:4(6Z,9Z,12Z,15Z)) (PMID 22753953); TG(18:4(6Z,9Z,12Z,15Z)/15:0/20:4(8Z,11Z,14Z,17Z)) (PMID 22753953); TG(18:4(6Z,9Z,12Z,15Z)/15:0/20:5(5Z,8Z,11Z,14Z,17Z)) (PMID 22753953); TG(18:4(6Z,9Z,12Z,15Z)/15:0/22:5(7Z,10Z,13Z,16Z,19Z)) (PMID 22753953); TG(18:4(6Z,9Z,12Z,15Z)/15:0/22:6(4Z,7Z,10Z,13Z,16Z,19Z)) (PMID 22753953); TG(18:4(6Z,9Z,12Z,15Z)/15:0/O-18:0) (PMID 22753953); TG(18:4(6Z,9Z,12Z,15Z)/16:0/18:4(6Z,9Z,12Z,15Z)) (PMID 22753953); TG(18:4(6Z,9Z,12Z,15Z)/16:0/20:4(8Z,11Z,14Z,17Z)) (PMID 22753953); TG(18:4(6Z,9Z,12Z,15Z)/16:0/20:5(5Z,8Z,11Z,14Z,17Z)) (PMID 22753953); TG(18:4(6Z,9Z,12Z,15Z)/16:0/22:5(7Z,10Z,13Z,16Z,19Z)) (PMID 22753953); TG(18:4(6Z,9Z,12Z,15Z)/16:0/22:6(4Z,7Z,10Z,13Z,16Z,19Z)) (PMID 22753953); TG(18:4(6Z,9Z,12Z,15Z)/16:0/O-18:0) (PMID 22753953); TG(18:4(6Z,9Z,12Z,15Z)/18:0/18:4(6Z,9Z,12Z,15Z)) (PMID 22753953); TG(18:4(6Z,9Z,12Z,15Z)/18:0/20:4(8Z,11Z,14Z,17Z)) (PMID 22753953); TG(18:4(6Z,9Z,12Z,15Z)/18:0/20:5(5Z,8Z,11Z,14Z,17Z)) (PMID 22753953); TG(18:4(6Z,9Z,12Z,15Z)/18:0/22:5(7Z,10Z,13Z,16Z,19Z)) (PMID 22753953); TG(18:4(6Z,9Z,12Z,15Z)/18:0/22:6(4Z,7Z,10Z,13Z,16Z,19Z)) (PMID 22753953); TG(18:4(6Z,9Z,12Z,15Z)/18:0/O-18:0) (PMID 22753953); TG(18:4(6Z,9Z,12Z,15Z)/20:0/18:4(6Z,9Z,12Z,15Z)) (PMID 22753953); TG(18:4(6Z,9Z,12Z,15Z)/20:0/20:4(8Z,11Z,14Z,17Z)) (PMID 22753953); TG(18:4(6Z,9Z,12Z,15Z)/20:0/20:5(5Z,8Z,11Z,14Z,17Z)) (PMID 22753953); TG(18:4(6Z,9Z,12Z,15Z)/20:0/22:5(7Z,10Z,13Z,16Z,19Z)) (PMID 22753953); TG(18:4(6Z,9Z,12Z,15Z)/20:0/22:6(4Z,7Z,10Z,13Z,16Z,19Z)) (PMID 22753953); TG(18:4(6Z,9Z,12Z,15Z)/20:0/O-18:0) (PMID 22753953); TG(18:4(6Z,9Z,12Z,15Z)/22:0/18:4(6Z,9Z,12Z,15Z)) (PMID 22753953); TG(18:4(6Z,9Z,12Z,15Z)/22:0/20:4(8Z,11Z,14Z,17Z)) (PMID 22753953); TG(18:4(6Z,9Z,12Z,15Z)/22:0/20:5(5Z,8Z,11Z,14Z,17Z)) (PMID 22753953); TG(18:4(6Z,9Z,12Z,15Z)/22:0/22:5(7Z,10Z,13Z,16Z,19Z)) (PMID 22753953); TG(18:4(6Z,9Z,12Z,15Z)/22:0/22:6(4Z,7Z,10Z,13Z,16Z,19Z)) (PMID 22753953); TG(18:4(6Z,9Z,12Z,15Z)/22:0/O-18:0) (PMID 22753953); TG(18:4(6Z,9Z,12Z,15Z)/24:0/18:4(6Z,9Z,12Z,15Z)) (PMID 22753953); TG(18:4(6Z,9Z,12Z,15Z)/24:0/20:4(8Z,11Z,14Z,17Z)) (PMID 22753953); TG(18:4(6Z,9Z,12Z,15Z)/24:0/20:5(5Z,8Z,11Z,14Z,17Z)) (PMID 22753953); TG(18:4(6Z,9Z,12Z,15Z)/24:0/22:5(7Z,10Z,13Z,16Z,19Z)) (PMID 22753953); TG(18:4(6Z,9Z,12Z,15Z)/24:0/22:6(4Z,7Z,10Z,13Z,16Z,19Z)) (PMID 22753953); TG(18:4(6Z,9Z,12Z,15Z)/24:0/O-18:0) (PMID 22753953); TG(18:4(6Z,9Z,12Z,15Z)/14:1(9Z)/18:4(6Z,9Z,12Z,15Z)) (PMID 22753953); TG(18:4(6Z,9Z,12Z,15Z)/14:1(9Z)/20:4(8Z,11Z,14Z,17Z)) (PMID 22753953); TG(18:4(6Z,9Z,12Z,15Z)/14:1(9Z)/20:5(5Z,8Z,11Z,14Z,17Z)) (PMID 22753953); TG(18:4(6Z,9Z,12Z,15Z)/14:1(9Z)/22:5(7Z,10Z,13Z,16Z,19Z)) (PMID 22753953); TG(18:4(6Z,9Z,12Z,15Z)/14:1(9Z)/22:6(4Z,7Z,10Z,13Z,16Z,19Z)) (PMID 22753953); TG(18:4(6Z,9Z,12Z,15Z)/14:1(9Z)/O-18:0) (PMID 22753953); TG(18:4(6Z,9Z,12Z,15Z)/16:1(9Z)/18:4(6Z,9Z,12Z,15Z)) (PMID 22753953); TG(18:4(6Z,9Z,12Z,15Z)/16:1(9Z)/20:4(8Z,11Z,14Z,17Z)) (PMID 22753953); TG(18:4(6Z,9Z,12Z,15Z)/16:1(9Z)/20:5(5Z,8Z,11Z,14Z,17Z)) (PMID 22753953); TG(18:4(6Z,9Z,12Z,15Z)/16:1(9Z)/22:5(7Z,10Z,13Z,16Z,19Z)) (PMID 22753953); TG(18:4(6Z,9Z,12Z,15Z)/16:1(9Z)/22:6(4Z,7Z,10Z,13Z,16Z,19Z)) (PMID 22753953); TG(18:4(6Z,9Z,12Z,15Z)/16:1(9Z)/O-18:0) (PMID 22753953); TG(18:4(6Z,9Z,12Z,15Z)/18:1(11Z)/18:4(6Z,9Z,12Z,15Z)) (PMID 22753953); TG(18:4(6Z,9Z,12Z,15Z)/18:1(11Z)/20:4(8Z,11Z,14Z,17Z)) (PMID 22753953); TG(18:4(6Z,9Z,12Z,15Z)/18:1(11Z)/20:5(5Z,8Z,11Z,14Z,17Z)) (PMID 22753953); TG(18:4(6Z,9Z,12Z,15Z)/18:1(11Z)/22:5(7Z,10Z,13Z,16Z,19Z)) (PMID 22753953); TG(18:4(6Z,9Z,12Z,15Z)/18:1(11Z)/22:6(4Z,7Z,10Z,13Z,16Z,19Z)) (PMID 22753953); TG(18:4(6Z,9Z,12Z,15Z)/18:1(11Z)/O-18:0) (PMID 22753953); TG(18:4(6Z,9Z,12Z,15Z)/18:1(9Z)/18:4(6Z,9Z,12Z,15Z)) (PMID 22753953); TG(18:4(6Z,9Z,12Z,15Z)/18:1(9Z)/20:4(8Z,11Z,14Z,17Z)) (PMID 22753953); TG(18:4(6Z,9Z,12Z,15Z)/18:1(9Z)/20:5(5Z,8Z,11Z,14Z,17Z)) (PMID 22753953); TG(18:4(6Z,9Z,12Z,15Z)/18:1(9Z)/22:5(7Z,10Z,13Z,16Z,19Z)) (PMID 22753953); TG(18:4(6Z,9Z,12Z,15Z)/18:1(9Z)/22:6(4Z,7Z,10Z,13Z,16Z,19Z)) (PMID 22753953); TG(18:4(6Z,9Z,12Z,15Z)/18:1(9Z)/O-18:0) (PMID 22753953); TG(18:4(6Z,9Z,12Z,15Z)/20:1(11Z)/18:4(6Z,9Z,12Z,15Z)) (PMID 22753953); TG(18:4(6Z,9Z,12Z,15Z)/20:1(11Z)/20:4(8Z,11Z,14Z,17Z)) (PMID 22753953); TG(18:4(6Z,9Z,12Z,15Z)/20:1(11Z)/20:5(5Z,8Z,11Z,14Z,17Z)) (PMID 22753953); TG(18:4(6Z,9Z,12Z,15Z)/20:1(11Z)/22:5(7Z,10Z,13Z,16Z,19Z)) (PMID 22753953); TG(18:4(6Z,9Z,12Z,15Z)/20:1(11Z)/22:6(4Z,7Z,10Z,13Z,16Z,19Z)) (PMID 22753953); TG(18:4(6Z,9Z,12Z,15Z)/20:1(11Z)/O-18:0) (PMID 22753953); TG(18:4(6Z,9Z,12Z,15Z)/20:3(5Z,8Z,11Z)/18:4(6Z,9Z,12Z,15Z)) (PMID 22753953); TG(18:4(6Z,9Z,12Z,15Z)/20:3(5Z,8Z,11Z)/20:4(8Z,11Z,14Z,17Z)) (PMID 22753953); TG(18:4(6Z,9Z,12Z,15Z)/20:3(5Z,8Z,11Z)/20:5(5Z,8Z,11Z,14Z,17Z)) (PMID 22753953); TG(18:4(6Z,9Z,12Z,15Z)/20:3(5Z,8Z,11Z)/22:5(7Z,10Z,13Z,16Z,19Z)) (PMID 22753953); TG(18:4(6Z,9Z,12Z,15Z)/20:3(5Z,8Z,11Z)/22:6(4Z,7Z,10Z,13Z,16Z,19Z)) (PMID 22753953); TG(18:4(6Z,9Z,12Z,15Z)/20:3(5Z,8Z,11Z)/O-18:0) (PMID 22753953); TG(18:4(6Z,9Z,12Z,15Z)/22:1(13Z)/18:4(6Z,9Z,12Z,15Z)) (PMID 22753953); TG(18:4(6Z,9Z,12Z,15Z)/22:1(13Z)/20:4(8Z,11Z,14Z,17Z)) (PMID 22753953); TG(18:4(6Z,9Z,12Z,15Z)/22:1(13Z)/20:5(5Z,8Z,11Z,14Z,17Z)) (PMID 22753953); TG(18:4(6Z,9Z,12Z,15Z)/22:1(13Z)/22:5(7Z,10Z,13Z,16Z,19Z)) (PMID 22753953); TG(18:4(6Z,9Z,12Z,15Z)/22:1(13Z)/22:6(4Z,7Z,10Z,13Z,16Z,19Z)) (PMID 22753953); TG(18:4(6Z,9Z,12Z,15Z)/22:1(13Z)/O-18:0) (PMID 22753953); TG(18:4(6Z,9Z,12Z,15Z)/24:1(15Z)/18:4(6Z,9Z,12Z,15Z)) (PMID 22753953); TG(18:4(6Z,9Z,12Z,15Z)/24:1(15Z)/20:4(8Z,11Z,14Z,17Z)) (PMID 22753953); TG(18:4(6Z,9Z,12Z,15Z)/24:1(15Z)/20:5(5Z,8Z,11Z,14Z,17Z)) (PMID 22753953); TG(18:4(6Z,9Z,12Z,15Z)/24:1(15Z)/22:5(7Z,10Z,13Z,16Z,19Z)) (PMID 22753953); TG(18:4(6Z,9Z,12Z,15Z)/24:1(15Z)/22:6(4Z,7Z,10Z,13Z,16Z,19Z)) (PMID 22753953); TG(18:4(6Z,9Z,12Z,15Z)/24:1(15Z)/O-18:0) (PMID 22753953); TG(18:4(6Z,9Z,12Z,15Z)/18:2(9Z,12Z)/18:4(6Z,9Z,12Z,15Z)) (PMID 22753953); TG(18:4(6Z,9Z,12Z,15Z)/18:2(9Z,12Z)/20:4(8Z,11Z,14Z,17Z)) (PMID 22753953); TG(18:4(6Z,9Z,12Z,15Z)/18:2(9Z,12Z)/20:5(5Z,8Z,11Z,14Z,17Z)) (PMID 22753953); TG(18:4(6Z,9Z,12Z,15Z)/18:2(9Z,12Z)/22:5(7Z,10Z,13Z,16Z,19Z)) (PMID 22753953); TG(18:4(6Z,9Z,12Z,15Z)/18:2(9Z,12Z)/22:6(4Z,7Z,10Z,13Z,16Z,19Z)) (PMID 22753953); TG(18:4(6Z,9Z,12Z,15Z)/18:2(9Z,12Z)/O-18:0) (PMID 22753953); TG(18:4(6Z,9Z,12Z,15Z)/18:3(6Z,9Z,12Z)/18:4(6Z,9Z,12Z,15Z)) (PMID 22753953); TG(18:4(6Z,9Z,12Z,15Z)/18:3(6Z,9Z,12Z)/20:4(8Z,11Z,14Z,17Z)) (PMID 22753953); TG(18:4(6Z,9Z,12Z,15Z)/18:3(6Z,9Z,12Z)/20:5(5Z,8Z,11Z,14Z,17Z)) (PMID 22753953); TG(18:4(6Z,9Z,12Z,15Z)/18:3(6Z,9Z,12Z)/22:5(7Z,10Z,13Z,16Z,19Z)) (PMID 22753953); TG(18:4(6Z,9Z,12Z,15Z)/18:3(6Z,9Z,12Z)/22:6(4Z,7Z,10Z,13Z,16Z,19Z)) (PMID 22753953); TG(18:4(6Z,9Z,12Z,15Z)/18:3(6Z,9Z,12Z)/O-18:0) (PMID 22753953); TG(18:4(6Z,9Z,12Z,15Z)/20:2n6/18:4(6Z,9Z,12Z,15Z)) (PMID 22753953); TG(18:4(6Z,9Z,12Z,15Z)/20:2n6/20:4(8Z,11Z,14Z,17Z)) (PMID 22753953); TG(18:4(6Z,9Z,12Z,15Z)/20:2n6/20:5(5Z,8Z,11Z,14Z,17Z)) (PMID 22753953); TG(18:4(6Z,9Z,12Z,15Z)/20:2n6/22:5(7Z,10Z,13Z,16Z,19Z)) (PMID 22753953); TG(18:4(6Z,9Z,12Z,15Z)/20:2n6/22:6(4Z,7Z,10Z,13Z,16Z,19Z)) (PMID 22753953); TG(18:4(6Z,9Z,12Z,15Z)/20:2n6/O-18:0) (PMID 22753953); TG(18:4(6Z,9Z,12Z,15Z)/20:3n6/18:4(6Z,9Z,12Z,15Z)) (PMID 22753953); TG(18:4(6Z,9Z,12Z,15Z)/20:3n6/20:4(8Z,11Z,14Z,17Z)) (PMID 22753953); TG(18:4(6Z,9Z,12Z,15Z)/20:3n6/20:5(5Z,8Z,11Z,14Z,17Z)) (PMID 22753953); TG(18:4(6Z,9Z,12Z,15Z)/20:3n6/22:5(7Z,10Z,13Z,16Z,19Z)) (PMID 22753953); TG(18:4(6Z,9Z,12Z,15Z)/20:3n6/22:6(4Z,7Z,10Z,13Z,16Z,19Z)) (PMID 22753953); TG(18:4(6Z,9Z,12Z,15Z)/20:3n6/O-18:0) (PMID 22753953); TG(18:4(6Z,9Z,12Z,15Z)/20:4(5Z,8Z,11Z,14Z)/18:4(6Z,9Z,12Z,15Z)) (PMID 22753953); TG(18:4(6Z,9Z,12Z,15Z)/20:4(5Z,8Z,11Z,14Z)/20:4(8Z,11Z,14Z,17Z)) (PMID 22753953); TG(18:4(6Z,9Z,12Z,15Z)/20:4(5Z,8Z,11Z,14Z)/20:5(5Z,8Z,11Z,14Z,17Z)) (PMID 22753953); TG(18:4(6Z,9Z,12Z,15Z)/20:4(5Z,8Z,11Z,14Z)/22:5(7Z,10Z,13Z,16Z,19Z)) (PMID 22753953); TG(18:4(6Z,9Z,12Z,15Z)/20:4(5Z,8Z,11Z,14Z)/22:6(4Z,7Z,10Z,13Z,16Z,19Z)) (PMID 22753953); TG(18:4(6Z,9Z,12Z,15Z)/20:4(5Z,8Z,11Z,14Z)/O-18:0) (PMID 22753953); TG(18:4(6Z,9Z,12Z,15Z)/22:2(13Z,16Z)/18:4(6Z,9Z,12Z,15Z)) (PMID 22753953); TG(18:4(6Z,9Z,12Z,15Z)/22:2(13Z,16Z)/20:4(8Z,11Z,14Z,17Z)) (PMID 22753953); TG(18:4(6Z,9Z,12Z,15Z)/22:2(13Z,16Z)/20:5(5Z,8Z,11Z,14Z,17Z)) (PMID 22753953); TG(18:4(6Z,9Z,12Z,15Z)/22:2(13Z,16Z)/22:5(7Z,10Z,13Z,16Z,19Z)) (PMID 22753953); TG(18:4(6Z,9Z,12Z,15Z)/22:2(13Z,16Z)/22:6(4Z,7Z,10Z,13Z,16Z,19Z)) (PMID 22753953); TG(18:4(6Z,9Z,12Z,15Z)/22:2(13Z,16Z)/O-18:0) (PMID 22753953); TG(18:4(6Z,9Z,12Z,15Z)/22:4(7Z,10Z,13Z,16Z)/18:4(6Z,9Z,12Z,15Z)) (PMID 22753953); TG(18:4(6Z,9Z,12Z,15Z)/22:4(7Z,10Z,13Z,16Z)/20:4(8Z,11Z,14Z,17Z)) (PMID 22753953); TG(18:4(6Z,9Z,12Z,15Z)/22:4(7Z,10Z,13Z,16Z)/20:5(5Z,8Z,11Z,14Z,17Z)) (PMID 22753953); TG(18:4(6Z,9Z,12Z,15Z)/22:4(7Z,10Z,13Z,16Z)/22:5(7Z,10Z,13Z,16Z,19Z)) (PMID 22753953); TG(18:4(6Z,9Z,12Z,15Z)/22:4(7Z,10Z,13Z,16Z)/22:6(4Z,7Z,10Z,13Z,16Z,19Z)) (PMID 22753953); TG(18:4(6Z,9Z,12Z,15Z)/22:4(7Z,10Z,13Z,16Z)/O-18:0) (PMID 22753953); TG(18:4(6Z,9Z,12Z,15Z)/22:5(4Z,7Z,10Z,13Z,16Z)/18:4(6Z,9Z,12Z,15Z)) (PMID 22753953); TG(18:4(6Z,9Z,12Z,15Z)/22:5(4Z,7Z,10Z,13Z,16Z)/20:4(8Z,11Z,14Z,17Z)) (PMID 22753953); TG(18:4(6Z,9Z,12Z,15Z)/22:5(4Z,7Z,10Z,13Z,16Z)/20:5(5Z,8Z,11Z,14Z,17Z)) (PMID 22753953); TG(18:4(6Z,9Z,12Z,15Z)/22:5(4Z,7Z,10Z,13Z,16Z)/22:5(7Z,10Z,13Z,16Z,19Z)) (PMID 22753953); TG(18:4(6Z,9Z,12Z,15Z)/22:5(4Z,7Z,10Z,13Z,16Z)/22:6(4Z,7Z,10Z,13Z,16Z,19Z)) (PMID 22753953); TG(18:4(6Z,9Z,12Z,15Z)/22:5(4Z,7Z,10Z,13Z,16Z)/O-18:0) (PMID 22753953)